One subsystem of SGB_010 (petemeng/metagenomics-best-practices), a genome-scale metabolic model of an organism or community that the file does not name: 9 reactions and 4 genes.

1. D-glucose-6-phosphate aldose-ketose-isomerase, EC 5.3.1.9
   D-glucose-6-phosphate <-> D-fructose-6-phosphate  (cytosol)
   Genes: SGB_010__k141_13350_10 or SGB_010__k141_731_19

2. L-glutamine:D-fructose-6-phosphate isomerase (deaminating), EC 2.6.1.16
   L-Glutamine + D-fructose-6-phosphate <-> L-Glutamate + D-Glucosamine phosphate  (cytosol)
   Genes: SGB_010__k141_30990_21

3. L-glutamine:D-fructose-6-phosphate isomerase (deaminating), EC 2.6.1.16
   L-Glutamine + 6-O-phosphonato-beta-D-fructofuranose <-> L-Glutamate + D-Glucosamine phosphate  (cytosol)
   Genes: SGB_010__k141_30990_21

4. D-Glucosamine 1-phosphate 1,6-phosphomutase, EC 5.4.2.10
   D-Glucosamine1-phosphate <-> D-Glucosamine phosphate  (cytosol)
   Genes: SGB_010__k141_13350_10

5. beta-D-Glucose 6-phosphate ketol-isomerase, EC 5.3.1.9
   beta-D-Glucose 6-phosphate <-> D-fructose-6-phosphate  (cytosol)
   Genes: SGB_010__k141_13350_10 or SGB_010__k141_731_19

6. alpha-D-Glucose 6-phosphate ketol-isomerase, EC 5.3.1.9
   D-glucose-6-phosphate <-> beta-D-Glucose 6-phosphate  (cytosol)
   Genes: SGB_010__k141_13350_10 or SGB_010__k141_731_19

7. Acetyl-CoA:D-glucosamine-1-phosphate N-acetyltransferase, EC 2.3.1.157
   Acetyl-CoA + D-Glucosamine1-phosphate -> H+ + CoA + N-Acetyl-D-glucosamine1-phosphate  (cytosol)
   Genes: SGB_010__k141_13350_9

8. UTP:N-acetyl-alpha-D-glucosamine-1-phosphate uridylyltransferase, EC 2.7.7.23
   UTP + N-Acetyl-D-glucosamine1-phosphate <-> PPi + UDP-N-acetylglucosamine  (cytosol)
   Genes: SGB_010__k141_13350_9

9. alpha-D-Glucose 6-phosphate ketol-isomerase, EC 5.3.1.9
   6-O-phosphonato-alpha-D-glucopyranose <-> 6-O-phosphonato-beta-D-fructofuranose  (cytosol)
   Genes: SGB_010__k141_13350_10 or SGB_010__k141_731_19

Subsystem: UDP-N-acetyl-D-glucosamine biosynthesis I